Arginine and proline metabolism in Staphylococcus sciuri FDAARGOS 285
Subsystem of EMBL GEMs Staphylococcus sciuri FDAARGOS 285, a genome-scale metabolic model of Staphylococcus sciuri FDAARGOS 285. It holds 21 reactions and 22 genes.
The model file names no subsystems; reactions are grouped by the subsystem or pathway that their identifiers have in BiGG, VMH, KEGG or MetaCyc, so a group may be only a fragment of its pathway.

reaction | equation | compartment | EC | gene rule | PMID
ACOTA: Acetylornithine transaminase | N2-Acetyl-L-ornithine + 2-Oxoglutarate <-> N-Acetyl-L-glutamate 5-semialdehyde + L-Glutamate | cytosol | 2.6.1.11 | WP_078354877.1 | -
AGPR: N-acetyl-g-glutamyl-phosphate reductase | N-Acetyl-L-glutamate 5-semialdehyde + NADP+ + Phosphate <-> N-Acetyl-L-glutamyl 5-phosphate + H+ + NADPH | cytosol | 1.2.1.38 | WP_078355957.1 | -
ACGS: N-acetylglutamate synthase | Acetyl-CoA + L-Glutamate -> N-Acetyl-L-glutamate + CoA + H+ | cytosol | 2.3.1.1 | WP_088592267.1 | -
ACGK: Acetylglutamate kinase | N-Acetyl-L-glutamate + ATP -> N-Acetyl-L-glutamyl 5-phosphate + ADP | cytosol | 2.7.2.8 | WP_048539835.1 | -
CBPS: Carbamoyl-phosphate synthase (glutamine-hydrolysing) | 2 ATP + L-Glutamine + H2O + Bicarbonate -> 2 ADP + Carbamoyl phosphate + L-Glutamate + 2 H+ + Phosphate | cytosol | 6.3.5.5 | WP_048542463.1 and WP_084754776.1 | -
OCBT: Ornithine carbamoyltransferase | Carbamoyl phosphate + Ornithine <-> L-Citrulline + H+ + Phosphate | cytosol | 2.1.3.3 | WP_058592538.1 | -
ARGSS: Argininosuccinate synthase | L-Aspartate + ATP + L-Citrulline -> AMP + N(omega)-(L-Arginino)succinate + H+ + Diphosphate | cytosol | 6.3.4.5 | WP_058591477.1 | -
ARGSL: Argininosuccinate lyase | N(omega)-(L-Arginino)succinate <-> L-Arginine + Fumarate | cytosol | 4.3.2.1 | WP_058591478.1 | -
ARGDC: Arginine decarboxylase | L-Arginine + H+ -> Agmatine + CO2 | cytosol | 4.1.1.19 | WP_088592578.1 | -
AGMT: Agmatinase | Agmatine + H2O -> Putrescine + Urea | cytosol | 3.5.3.11 | WP_058592392.1 or WP_084755174.1 | -
PTRCTA: Putrescine Transaminase | 2-Oxoglutarate + Putrescine -> 4-Aminobutanal + L-Glutamate | cytosol | 2.6.1.82 | - | -
ABUTD: Aminobutyraldehyde dehydrogenase | 4-Aminobutanal + H2O + NAD+ -> 4-Aminobutanoate + 2 H+ + NADH | cytosol | 1.2.1.3 | WP_088592174.1 | -
ABTA: 4-aminobutyrate transaminase | 4-Aminobutanoate + 2-Oxoglutarate -> L-Glutamate + Succinic semialdehyde | cytosol | 2.6.1.19 | WP_084755333.1 | -
SSALx: Succinate-semialdehyde dehydrogenase (NAD) | H2O + NAD+ + Succinic semialdehyde -> 2 H+ + NADH + Succinate | cytosol | 1.2.1.24 | WP_088592156.1 | -
SSALy: Succinate-semialdehyde dehydrogenase (NADP) | H2O + NADP+ + Succinic semialdehyde -> 2 H+ + NADPH + Succinate | cytosol | 1.2.1.79 | WP_058591099.1 or WP_088592273.1 | -
ORNDC: Ornithine Decarboxylase | H+ + Ornithine -> CO2 + Putrescine | cytosol | 4.1.1.17 | WP_088592578.1 | -
ORNTA: Ornithine transaminase | 2-Oxoglutarate + Ornithine -> L-Glutamate + L-Glutamate 5-semialdehyde | cytosol | 2.6.1.13 | WP_049319830.1 | -
G5SADs: L-glutamate 5-semialdehyde dehydratase (spontaneous) | L-Glutamate 5-semialdehyde -> 1-Pyrroline-5-carboxylate + H+ + H2O | cytosol | - | none (spontaneous) | -
P5CD: 1-pyrroline-5-carboxylate dehydrogenase | 1-Pyrroline-5-carboxylate + 2 H2O + NAD+ -> L-Glutamate + H+ + NADH | cytosol | 1.5.1.12 | WP_058591479.1 or WP_088592177.1 | -
P5CR: Pyrroline-5-carboxylate reductase | 1-Pyrroline-5-carboxylate + 2 H+ + NADPH -> NADP+ + L-Proline | cytosol | 1.5.1.2 | WP_048539754.1 | -
PROD2: Proline dehydrogenase | FAD + L-Proline -> 1-Pyrroline-5-carboxylate + FADH2 + H+ | cytosol | 1.5.99.8 | WP_088592279.1 | -